Fatty acid synthesis in Aeromonas veronii B565
Subsystem of AGORA 1.03 Aeromonas veronii B565, a genome-scale metabolic model of Aeromonas veronii B565. It holds 126 reactions and 19 genes.

- (R)-3-hydroxy-cis-dodec-5-enoyl-[acyl-carrier protein] -> Water + trans-3-cis-5-dodecenoyl-[acyl-carrier protein] in the cytosol. 3-hydroxyacyl-[acyl-carrier-protein] dehydratase (n-C12:1) (EC 4.2.1.61), no gene assigned.
- proton + Nicotinamide adenine dinucleotide - reduced + trans-3-cis-5-dodecenoyl-[acyl-carrier protein] -> cis-dodec-5-enoyl-[acyl-carrier protein] (n-C12:1) + Nicotinamide adenine dinucleotide in the cytosol. enoyl-[acyl-carrier-protein] reductase (NADH) (n-C12:1) (EC 1.3.1.9), no gene assigned.
- cis-dodec-5-enoyl-[acyl-carrier protein] (n-C12:1) + proton + Malonyl-[acyl-carrier protein] -> 3-oxo-cis-myristol-7-eoyl-[acyl-carrier protein] + acyl carrier protein + carbon dioxide in the cytosol. 3-oxoacyl-[acyl-carrier-protein] synthase (n-C14:1) (EC 2.3.1.41), no gene assigned.
- acyl carrier protein + ATP + laurate -> AMP + Dodecanoyl-ACP (n-C12:0ACP) + Diphosphate in the cytosol. acyl-[acyl-carrier-protein] synthetase  (n-C12:0) (EC 6.2.1.), no gene assigned.
- Dodecanoyl-ACP (n-C12:0ACP) + proton + Malonyl-[acyl-carrier protein] -> 3-Oxotetradecanoyl-[acyl-carrier protein] + acyl carrier protein + carbon dioxide in the cytosol. 3-oxoacyl-[acyl-carrier-protein] synthase (n-C14:0) (EC 2.3.1.86), encoded by ((g.3886.peg.1515 or g.3886.peg.2723 or g.3886.peg.2144) and g.3886.peg.1810) or g.3886.peg.803.
- 3-Oxotetradecanoyl-[acyl-carrier protein] + proton + Nicotinamide adenine dinucleotide phosphate - reduced <-> (R)-3-Hydroxytetradecanoyl-[acyl-carrier protein] + Nicotinamide adenine dinucleotide phosphate in the cytosol. 3-oxoacyl-[acyl-carrier-protein] reductase (n-C14:0) (EC 1.1.1.100, 2.3.1.-, 2.3.1.85), encoded by g.3886.peg.1881 or g.3886.peg.1823 or g.3886.peg.1487.
- (R)-3-Hydroxytetradecanoyl-[acyl-carrier protein] -> Water + trans-Tetradec-2-enoyl-[acyl-carrier protein] in the cytosol. 3-hydroxyacyl-[acyl-carrier-protein] dehydratase (n-C14:0) (EC 2.3.1.-, 2.3.1.85, 2.3.1.86), encoded by g.3886.peg.1765.
- acyl carrier protein + carbon dioxide + Water + Myristoyl-ACP (n-C14:0ACP) + 2 Nicotinamide adenine dinucleotide phosphate -> Dodecanoyl-ACP (n-C12:0ACP) + 3 proton + Malonyl-[acyl-carrier protein] + 2 Nicotinamide adenine dinucleotide phosphate - reduced in the cytosol. Fatty-acyl-ACP synthase (n-C14:0ACP), reversed, encoded by unknown gene.
- proton + Malonyl-[acyl-carrier protein] + Octanoyl-ACP (n-C8:0ACP) -> 3-Oxodecanoyl-[acyl-carrier protein] + acyl carrier protein + carbon dioxide in the cytosol. 3-oxoacyl-[acyl-carrier-protein] synthase (n-C10:0) (EC 2.3.1.86), encoded by ((g.3886.peg.2723 or g.3886.peg.2144 or g.3886.peg.1515) and g.3886.peg.1810) or g.3886.peg.803.
- 3-Oxodecanoyl-[acyl-carrier protein] + proton + Nicotinamide adenine dinucleotide phosphate - reduced <-> (R)-3-Hydroxydecanoyl-[acyl-carrier protein] + Nicotinamide adenine dinucleotide phosphate in the cytosol. 3-oxoacyl-[acyl-carrier-protein] reductase (n-C10:0) (EC 1.1.1.100, 2.3.1.-, 2.3.1.85), encoded by g.3886.peg.1487 or g.3886.peg.1881 or g.3886.peg.1823.
- (R)-3-Hydroxydecanoyl-[acyl-carrier protein] -> Water + trans-Dec-2-enoyl-[acyl-carrier protein] in the cytosol. 3-hydroxyacyl-[acyl-carrier-protein] dehydratase (n-C10:0) (EC 2.3.1.-, 2.3.1.85, 2.3.1.86), encoded by g.3886.peg.1765 or g.3886.peg.1765.
- 10-methyl-undecanoyl-ACP + proton + Malonyl-[acyl-carrier protein] -> 12-methyl-3-oxo-tridecanoyl-ACP + acyl carrier protein + carbon dioxide in the cytosol. 10-methyl-undecanoyl-ACPmalonyl-[acyl-carrier-protein] C-acyltransferase (decarboxylating), encoded by g.3886.peg.1810 and (g.3886.peg.1515 or g.3886.peg.2723 or g.3886.peg.2144).
- 12-methyl-3-oxo-tridecanoyl-ACP + proton + Nicotinamide adenine dinucleotide phosphate - reduced <-> 12-methyl-3-hydroxy-tridecanoyl-ACP + Nicotinamide adenine dinucleotide phosphate in the cytosol. 12-methyl-3-oxo-tridecanoyl-ACPNADP+ oxidoreductase, encoded by g.3886.peg.1881 or g.3886.peg.1823 or g.3886.peg.1487.
- 10-methyl-dodecanoyl-ACP + proton + Malonyl-[acyl-carrier protein] -> 12-methyl-3-oxo-tetra-decanoyl-ACP + acyl carrier protein + carbon dioxide in the cytosol. 10-methyl-dodecanoyl-ACPmalonyl-[acyl-carrier-protein] C-acyltransferase (decarboxylating), encoded by g.3886.peg.1810 and (g.3886.peg.1515 or g.3886.peg.2144 or g.3886.peg.2723).
- 12-methyl-3-oxo-tetra-decanoyl-ACP + proton + Nicotinamide adenine dinucleotide phosphate - reduced <-> 12-methyl-3-hydroxy-tetra-decanoyl-ACP + Nicotinamide adenine dinucleotide phosphate in the cytosol. 12-methyl-3-oxo-tetra-decanoyl-ACPNADP+ oxidoreductase, encoded by g.3886.peg.1487 or g.3886.peg.1823 or g.3886.peg.1881.
- 12-methyl-3-hydroxy-tetra-decanoyl-ACP -> 12-methyl-trans-tetra-dec-2-enoyl-ACP + Water in the cytosol. 12-methyl-3-hydroxy-tetra-decanoyl-ACP hydro-lyase, encoded by unknown gene.
- 12-methyl-trans-tetra-dec-2-enoyl-ACP + proton + Nicotinamide adenine dinucleotide phosphate - reduced -> 12-methyl-tetra-decanoyl-ACP + Nicotinamide adenine dinucleotide phosphate in the cytosol. 12mtmrs2eACP[c][e]:nad[c]P+ oxidoreductase (A-specific), encoded by unknown gene.
- 12-methyl-tetra-decanoyl-ACP + proton + Malonyl-[acyl-carrier protein] -> 14-methyl-3-oxo-hexa-decanoyl-ACP + acyl carrier protein + carbon dioxide in the cytosol. 12-methyl-tetra-decanoyl-ACPmalonyl-[acyl-carrier-protein] C-acyltransferase (decarboxylating), encoded by (g.3886.peg.2144 or g.3886.peg.2723 or g.3886.peg.1515) and g.3886.peg.1810.
- 14-methyl-3-oxo-hexa-decanoyl-ACP + proton + Nicotinamide adenine dinucleotide phosphate - reduced <-> 14-methyl-3-hydroxy-hexa-decanoyl-ACP + Nicotinamide adenine dinucleotide phosphate in the cytosol. 14-methyl-3-oxo-hexa-decanoyl-ACPNADP+ oxidoreductase, encoded by g.3886.peg.1881 or g.3886.peg.1823 or g.3886.peg.1487.
- 14-methyl-3-hydroxy-hexa-decanoyl-ACP -> 14-methyl-trans-hexa-dec-2-enoyl-ACP + Water in the cytosol. 14-methyl-3-hydroxy-hexa-decanoyl-ACP hydro-lyase, encoded by unknown gene.
- 14-methyl-trans-hexa-dec-2-enoyl-ACP + proton + Nicotinamide adenine dinucleotide phosphate - reduced -> 14-methyl-hexa-decanoyl-ACP + Nicotinamide adenine dinucleotide phosphate in the cytosol. 14mtpalm2eACP[c][e]:nad[c]P+ oxidoreductase (A-specific), encoded by unknown gene.
- 11-methyl-dodecanoyl-ACP + proton + Malonyl-[acyl-carrier protein] -> 13-methyl-3-oxo-tetra-decanoyl-ACP + acyl carrier protein + carbon dioxide in the cytosol. 11-methyl-dodecanoyl-ACPmalonyl-[acyl-carrier-protein] C-acyltransferase (decarboxylating), encoded by g.3886.peg.1810 and (g.3886.peg.2723 or g.3886.peg.2144 or g.3886.peg.1515).
- 13-methyl-3-oxo-tetra-decanoyl-ACP + proton + Nicotinamide adenine dinucleotide phosphate - reduced <-> 13-methyl-3-hydroxy-tetra-decanoyl-ACP + Nicotinamide adenine dinucleotide phosphate in the cytosol. 13-methyl-3-oxo-tetra-decanoyl-ACPNADP+ oxidoreductase, encoded by g.3886.peg.1487 or g.3886.peg.1823 or g.3886.peg.1881.
- 13-methyl-3-hydroxy-tetra-decanoyl-ACP -> 13-methyl-trans-tetra-dec-2-enoyl-ACP + Water in the cytosol. 13-methyl-3-hydroxy-tetra-decanoyl-ACP hydro-lyase, encoded by unknown gene.
- 13-methyl-trans-tetra-dec-2-enoyl-ACP + proton + Nicotinamide adenine dinucleotide phosphate - reduced -> 13-methyl-tetra-decanoyl-ACP + Nicotinamide adenine dinucleotide phosphate in the cytosol. 13mtmrs2eACP[c][e]:nad[c]P+ oxidoreductase (A-specific), encoded by unknown gene.
- 13-methyl-tetra-decanoyl-ACP + proton + Malonyl-[acyl-carrier protein] -> 15-methyl-3-oxo-hexa-decanoyl-ACP + acyl carrier protein + carbon dioxide in the cytosol. 13-methyl-tetra-decanoyl-ACPmalonyl-[acyl-carrier-protein] C-acyltransferase (decarboxylating), encoded by g.3886.peg.1810 and (g.3886.peg.2144 or g.3886.peg.2723 or g.3886.peg.1515).
- 15-methyl-3-oxo-hexa-decanoyl-ACP + proton + Nicotinamide adenine dinucleotide phosphate - reduced <-> 15-methyl-3-hydroxy-hexa-decanoyl-ACP + Nicotinamide adenine dinucleotide phosphate in the cytosol. 15-methyl-3-oxo-hexa-decanoyl-ACPNADP+ oxidoreductase, encoded by g.3886.peg.1881 or g.3886.peg.1823 or g.3886.peg.1487.
- 15-methyl-3-hydroxy-hexa-decanoyl-ACP -> 15-methyl-trans-hexa-dec-2-enoyl-ACP + Water in the cytosol. 15-methyl-3-hydroxy-hexa-decanoyl-ACP hydro-lyase, encoded by unknown gene.
- 15-methyl-trans-hexa-dec-2-enoyl-ACP + proton + Nicotinamide adenine dinucleotide phosphate - reduced -> 15-methyl-hexa-decanoyl-ACP + Nicotinamide adenine dinucleotide phosphate in the cytosol. 15mtpalm2eACP[c][e]:nad[c]P+ oxidoreductase (A-specific), encoded by unknown gene.
- Decanoyl-ACP (n-C10:0ACP) + proton + Malonyl-[acyl-carrier protein] -> 3-Oxododecanoyl-[acyl-carrier protein] + acyl carrier protein + carbon dioxide in the cytosol. 3-oxoacyl-[acyl-carrier-protein] synthase (n-C12:0) (EC 2.3.1.86), encoded by (g.3886.peg.1810 and (g.3886.peg.1515 or g.3886.peg.2723 or g.3886.peg.2144)) or g.3886.peg.803.
- 3-Oxododecanoyl-[acyl-carrier protein] + proton + Nicotinamide adenine dinucleotide phosphate - reduced <-> (R)-3-Hydroxydodecanoyl-[acyl-carrier protein] + Nicotinamide adenine dinucleotide phosphate in the cytosol. 3-oxoacyl-[acyl-carrier-protein] reductase (n-C12:0) (EC 1.1.1.100, 2.3.1.-, 2.3.1.85), encoded by g.3886.peg.1823 or g.3886.peg.1881 or g.3886.peg.1487.
- (R)-3-Hydroxydodecanoyl-[acyl-carrier protein] -> Water + trans-Dodec-2-enoyl-[acyl-carrier protein] in the cytosol. 3-hydroxyacyl-[acyl-carrier-protein] dehydratase (n-C12:0) (EC 2.3.1.-, 2.3.1.85, 2.3.1.86), encoded by g.3886.peg.1765 or g.3886.peg.1765.
- cis-dec-3-enoyl-[acyl-carrier protein] (n-C10:1) + proton + Malonyl-[acyl-carrier protein] -> 3-oxo-cis-dodec-5-enoyl-[acyl-carrier protein] + acyl carrier protein + carbon dioxide in the cytosol. 3-oxoacyl-[acyl-carrier-protein] synthase (n-C12:1) (EC 2.3.1.41), no gene assigned.
- 12-methyl-tridecanoyl-ACP + proton + Malonyl-[acyl-carrier protein] -> 14-methyl-3-oxo-pentadecanoyl-ACP + acyl carrier protein + carbon dioxide in the cytosol. 12-methyl-tridecanoyl-ACPmalonyl-[acyl-carrier-protein] C-acyltransferase (decarboxylating), encoded by (g.3886.peg.2723 or g.3886.peg.2144 or g.3886.peg.1515) and g.3886.peg.1810.
- 14-methyl-3-oxo-pentadecanoyl-ACP + proton + Nicotinamide adenine dinucleotide phosphate - reduced <-> 14-methyl-3-hydroxy-pentadecanoyl-ACP + Nicotinamide adenine dinucleotide phosphate in the cytosol. 14-methyl-3-oxo-pentadecanoyl-ACPNADP+ oxidoreductase, encoded by g.3886.peg.1487 or g.3886.peg.1823 or g.3886.peg.1881.
- proton + Malonyl-[acyl-carrier protein] + Myristoyl-ACP (n-C14:0ACP) -> 3-Oxohexadecanoyl-[acyl-carrier protein] + acyl carrier protein + carbon dioxide in the cytosol. 3-oxoacyl-[acyl-carrier-protein] synthase (n-C16:0) (EC 2.3.1.86), encoded by (g.3886.peg.1810 and (g.3886.peg.1515 or g.3886.peg.2144 or g.3886.peg.2723)) or g.3886.peg.803.
- 3-Oxohexadecanoyl-[acyl-carrier protein] + proton + Nicotinamide adenine dinucleotide phosphate - reduced <-> R-3-hydroxypalmitoyl-[acyl-carrier protein] + Nicotinamide adenine dinucleotide phosphate in the cytosol. 3-oxoacyl-[acyl-carrier-protein] reductase (n-C16:0) (EC 1.1.1.100, 2.3.1.-, 2.3.1.85), encoded by g.3886.peg.1881 or g.3886.peg.1823 or g.3886.peg.1487.
- R-3-hydroxypalmitoyl-[acyl-carrier protein] -> Water + trans-Hexadec-2-enoyl-[acyl-carrier protein] in the cytosol. 3-hydroxyacyl-[acyl-carrier-protein] dehydratase (n-C16:0) (EC 2.3.1.-, 2.3.1.85, 2.3.1.86), encoded by g.3886.peg.1765.
- proton + Malonyl-[acyl-carrier protein] + cis-tetradec-7-enoyl-[acyl-carrier protein] (n-C14:1) -> 3-oxo-cis-palm-9-eoyl-[acyl-carrier protein] + acyl carrier protein + carbon dioxide in the cytosol. 3-oxoacyl-[acyl-carrier-protein] synthase (n-C16:1) (EC 2.3.1.41), no gene assigned.
- proton + Malonyl-[acyl-carrier protein] + Palmitoyl-ACP (n-C16:0ACP) -> 3-Oxooctadecanoyl-[acyl-carrier protein] + acyl carrier protein + carbon dioxide in the cytosol. 3-oxoacyl-[acyl-carrier-protein] synthase (n-C18:0) (EC 2.3.1.41), encoded by (g.3886.peg.2723 or g.3886.peg.2144 or g.3886.peg.1515) and g.3886.peg.1810.
- 3-Oxooctadecanoyl-[acyl-carrier protein] + proton + Nicotinamide adenine dinucleotide phosphate - reduced <-> (R)-3-Hydroxyoctadecanoyl-[acyl-carrier protein] + Nicotinamide adenine dinucleotide phosphate in the cytosol. 3-oxoacyl-[acyl-carrier-protein] reductase (n-C18:0) (EC 1.1.1.100), encoded by g.3886.peg.1823 or g.3886.peg.1881 or g.3886.peg.1487.
- (R)-3-Hydroxyoctadecanoyl-[acyl-carrier protein] -> Water + trans-octadec-2-enoyl-[acyl-carrier protein] in the cytosol. 3-hydroxyacyl-[acyl-carrier-protein] dehydratase (n-C18:0) (EC 2.3.1.-, 4.2.1.-, 4.2.1.61), no gene assigned.
- proton + cis-hexadec-9-enoyl-[acyl-carrier protein] (n-C16:1) + Malonyl-[acyl-carrier protein] -> 3-oxo-cis-vacc-11-enoyl-[acyl-carrier protein] + acyl carrier protein + carbon dioxide in the cytosol. 3-oxoacyl-[acyl-carrier-protein] synthase (n-C18:1) (EC 2.3.1.179), no gene assigned.
- 2-methylpropionyl-ACP,isobutyryl-ACP + proton + Malonyl-[acyl-carrier protein] -> 4-methyl-3-oxo-pentanoyl-ACP + acyl carrier protein + carbon dioxide in the cytosol. 2-methylpropionyl-ACPmalonyl-[acyl-carrier-protein] C-acyltransferase (decarboxylating), encoded by g.3886.peg.1810 and (g.3886.peg.2144 or g.3886.peg.2723 or g.3886.peg.1515).
- 4-methyl-3-oxo-pentanoyl-ACP + proton + Nicotinamide adenine dinucleotide phosphate - reduced <-> 4-methyl-3-hydroxy-pentanoyl-ACP + Nicotinamide adenine dinucleotide phosphate in the cytosol. 4-methyl-3-oxo-pentanoyl-ACPNADP+ oxidoreductase, encoded by g.3886.peg.1881 or g.3886.peg.1823 or g.3886.peg.1487.
- 3-methylbutanoyl-ACP,isovaleryl-ACP + proton + Malonyl-[acyl-carrier protein] -> 5-methyl-3-oxo-hexanoyl-ACP + acyl carrier protein + carbon dioxide in the cytosol. 3-methylbutanoyl-ACPmalonyl-[acyl-carrier-protein] C-acyltransferase (decarboxylating), encoded by g.3886.peg.1810 and (g.3886.peg.1515 or g.3886.peg.2144 or g.3886.peg.2723).
- 5-methyl-3-oxo-hexanoyl-ACP + proton + Nicotinamide adenine dinucleotide phosphate - reduced <-> 5-methyl-3-hydroxy-hexanoyl-ACP + Nicotinamide adenine dinucleotide phosphate in the cytosol. 5-methyl-3-oxo-hexanoyl-ACPNADP+ oxidoreductase, encoded by g.3886.peg.1881 or g.3886.peg.1823 or g.3886.peg.1487.
- 5-methyl-3-hydroxy-hexanoyl-ACP -> 5-methyl-trans-hex-2-enoyl-ACP + Water in the cytosol. 5-methyl-3-hydroxy-hexanoyl-ACP hydro-lyase, encoded by unknown gene.
- 5-methyl-trans-hex-2-enoyl-ACP + proton + Nicotinamide adenine dinucleotide phosphate - reduced -> 5-methyl-hexanoyl-ACP + Nicotinamide adenine dinucleotide phosphate in the cytosol. 5mthex2eACP[c][e]:nad[c]P+ oxidoreductase (A-specific), encoded by unknown gene.
- 5-methyl-hexanoyl-ACP + proton + Malonyl-[acyl-carrier protein] -> 7-methyl-3-oxo-octanoyl-ACP + acyl carrier protein + carbon dioxide in the cytosol. 5-methyl-hexanoyl-ACPmalonyl-[acyl-carrier-protein] C-acyltransferase (decarboxylating), encoded by (g.3886.peg.1515 or g.3886.peg.2144 or g.3886.peg.2723) and g.3886.peg.1810.
- 7-methyl-3-oxo-octanoyl-ACP + proton + Nicotinamide adenine dinucleotide phosphate - reduced <-> 7-methyl-3-hydroxy-octanoyl-ACP + Nicotinamide adenine dinucleotide phosphate in the cytosol. 7-methyl-3-oxo-octanoyl-ACPNADP+ oxidoreductase, encoded by g.3886.peg.1487 or g.3886.peg.1823 or g.3886.peg.1881.
- 7-methyl-3-hydroxy-octanoyl-ACP -> 7-methyl-trans-oct-2-enoyl-ACP + Water in the cytosol. 7-methyl-3-hydroxy-octanoyl-ACP hydro-lyase, encoded by unknown gene.
- 7-methyl-trans-oct-2-enoyl-ACP + proton + Nicotinamide adenine dinucleotide phosphate - reduced -> 7-methyl-octanoyl-ACP + Nicotinamide adenine dinucleotide phosphate in the cytosol. 7mtoct2eACP[c][e]:nad[c]P+ oxidoreductase (A-specific), encoded by unknown gene.
- 7-methyl-octanoyl-ACP + proton + Malonyl-[acyl-carrier protein] -> 9-methyl-3-oxo-decanoyl-ACP + acyl carrier protein + carbon dioxide in the cytosol. 7-methyl-octanoyl-ACPmalonyl-[acyl-carrier-protein] C-acyltransferase (decarboxylating), encoded by g.3886.peg.1810 and (g.3886.peg.2144 or g.3886.peg.2723 or g.3886.peg.1515).
- 9-methyl-3-oxo-decanoyl-ACP + proton + Nicotinamide adenine dinucleotide phosphate - reduced <-> 9-methyl-3-hydroxy-decanoyl-ACP + Nicotinamide adenine dinucleotide phosphate in the cytosol. 9-methyl-3-oxo-decanoyl-ACPNADP+ oxidoreductase, encoded by g.3886.peg.1823 or g.3886.peg.1881 or g.3886.peg.1487.
- 9-methyl-3-hydroxy-decanoyl-ACP -> 9-methyl-trans-dec-2-enoyl-ACP + Water in the cytosol. 9-methyl-3-hydroxy-decanoyl-ACP hydro-lyase, encoded by unknown gene.
- 9-methyl-trans-dec-2-enoyl-ACP + proton + Nicotinamide adenine dinucleotide - reduced -> 9-methyl-decanoyl-ACP + Nicotinamide adenine dinucleotide in the cytosol. 9-methyl-trans-dec-2-enoyl-ACPNAD+ oxidoreductase (A-specific), encoded by unknown gene.
- 9-methyl-decanoyl-ACP + proton + Malonyl-[acyl-carrier protein] -> 11-methyl-3-oxo-dodecanoyl-ACP + acyl carrier protein + carbon dioxide in the cytosol. 9-methyl-decanoyl-ACPmalonyl-[acyl-carrier-protein] C-acyltransferase (decarboxylating), encoded by g.3886.peg.1810 and (g.3886.peg.1515 or g.3886.peg.2144 or g.3886.peg.2723).
- 11-methyl-3-oxo-dodecanoyl-ACP + proton + Nicotinamide adenine dinucleotide phosphate - reduced <-> 11-methyl-3-hydroxy-dodecanoyl-ACP + Nicotinamide adenine dinucleotide phosphate in the cytosol. 11-methyl-3-oxo-dodecanoyl-ACPNADP+ oxidoreductase, encoded by g.3886.peg.1487 or g.3886.peg.1881 or g.3886.peg.1823.
- 11-methyl-3-hydroxy-dodecanoyl-ACP -> 11-methyl-trans-dodec-2-enoyl-ACP + Water in the cytosol. 11-methyl-3-hydroxy-dodecanoyl-ACP hydro-lyase, encoded by unknown gene.
- 11-methyl-trans-dodec-2-enoyl-ACP + proton + Nicotinamide adenine dinucleotide - reduced -> 11-methyl-dodecanoyl-ACP + Nicotinamide adenine dinucleotide in the cytosol. 11-methyl-trans-dodec-2-enoyl-ACPNAD+ oxidoreductase (A-specific), encoded by unknown gene.
- 2-methylbutanoyl-ACP,2-methylbutyryl-ACP + proton + Malonyl-[acyl-carrier protein] -> 4-methyl-3-oxo-hexanoyl-ACP + acyl carrier protein + carbon dioxide in the cytosol. 4-methyl-3-oxo-hexanoyl-ACPmalonyl-[acyl-carrier-protein] C-acyltransferase (decarboxylating), encoded by g.3886.peg.1810 and (g.3886.peg.1515 or g.3886.peg.2144 or g.3886.peg.2723).
- 4-methyl-3-oxo-hexanoyl-ACP + proton + Nicotinamide adenine dinucleotide phosphate - reduced <-> 4-methyl-3-hydroxy-hexanoyl-ACP + Nicotinamide adenine dinucleotide phosphate in the cytosol. 4-methyl-3-oxo-hexanoyl-ACPNADP+ oxidoreductase, encoded by g.3886.peg.1881 or g.3886.peg.1823 or g.3886.peg.1487.
- 4-methyl-3-hydroxy-hexanoyl-ACP -> 4-methyl-trans-hex-2-enoyl-ACP + Water in the cytosol. 4-methyl-3-hydroxy-hexanoyl-ACP hydro-lyase, encoded by unknown gene.
- 4-methyl-trans-hex-2-enoyl-ACP + proton + Nicotinamide adenine dinucleotide phosphate - reduced -> 4-methyl-hexanoyl-ACP + Nicotinamide adenine dinucleotide phosphate in the cytosol. 4mthex2eACP[c][e]:nad[c]P+ oxidoreductase (A-specific), encoded by unknown gene.
- 4-methyl-hexanoyl-ACP + proton + Malonyl-[acyl-carrier protein] -> 6-methyl-3-oxo-octanoyl-ACP + acyl carrier protein + carbon dioxide in the cytosol. 4-methyl-hexanoyl-ACPmalonyl-[acyl-carrier-protein] C-acyltransferase (decarboxylating), encoded by (g.3886.peg.2144 or g.3886.peg.2723 or g.3886.peg.1515) and g.3886.peg.1810.
- 6-methyl-3-oxo-octanoyl-ACP + proton + Nicotinamide adenine dinucleotide phosphate - reduced <-> 6-methyl-3-hydroxy-octanoyl-ACP + Nicotinamide adenine dinucleotide phosphate in the cytosol. 6-methyl-3-oxo-octanoyl-ACPNADP+ oxidoreductase, encoded by g.3886.peg.1881 or g.3886.peg.1823 or g.3886.peg.1487.
- 6-methyl-3-hydroxy-octanoyl-ACP -> 6-methyl-trans-oct-2-enoyl-ACP + Water in the cytosol. 6-methyl-3-hydroxy-octanoyl-ACP hydro-lyase, encoded by unknown gene.
- 6-methyl-trans-oct-2-enoyl-ACP + proton + Nicotinamide adenine dinucleotide - reduced -> 6-methyl-octanoyl-ACP + Nicotinamide adenine dinucleotide in the cytosol. 6-methyl-trans-oct-2-enoyl-ACPNAD+ oxidoreductase (A-specific), encoded by unknown gene.
- 6-methyl-octanoyl-ACP + proton + Malonyl-[acyl-carrier protein] -> 8-methyl-3-oxo-decanoyl-ACP + acyl carrier protein + carbon dioxide in the cytosol. 6-methyl-octanoyl-ACPmalonyl-[acyl-carrier-protein] C-acyltransferase (decarboxylating), encoded by (g.3886.peg.1515 or g.3886.peg.2723 or g.3886.peg.2144) and g.3886.peg.1810.
- 8-methyl-3-oxo-decanoyl-ACP + proton + Nicotinamide adenine dinucleotide phosphate - reduced <-> 8-methyl-3-hydroxy-decanoyl-ACP + Nicotinamide adenine dinucleotide phosphate in the cytosol. 8-methyl-3-oxo-decanoyl-ACPNADP+ oxidoreductase, encoded by g.3886.peg.1487 or g.3886.peg.1881 or g.3886.peg.1823.
- 8-methyl-3-hydroxy-decanoyl-ACP -> 8-methyl-trans-dec-2-enoyl-ACP + Water in the cytosol. 8-methyl-3-hydroxy-decanoyl-ACP hydro-lyase, encoded by unknown gene.
- 8-methyl-trans-dec-2-enoyl-ACP + proton + Nicotinamide adenine dinucleotide phosphate - reduced -> 8-methyl-decanoyl-ACP + Nicotinamide adenine dinucleotide phosphate in the cytosol. 8mtdec2eACP[c][e]:nad[c]P+ oxidoreductase (A-specific), encoded by unknown gene.
- 8-methyl-decanoyl-ACP + proton + Malonyl-[acyl-carrier protein] -> 10-methyl-3-oxo-dodecanoyl-ACP + acyl carrier protein + carbon dioxide in the cytosol. 8-methyl-decanoyl-ACPmalonyl-[acyl-carrier-protein] C-acyltransferase (decarboxylating), encoded by (g.3886.peg.1515 or g.3886.peg.2144 or g.3886.peg.2723) and g.3886.peg.1810.
- 10-methyl-3-oxo-dodecanoyl-ACP + proton + Nicotinamide adenine dinucleotide phosphate - reduced <-> 10-methyl-3-hydroxy-dodecanoyl-ACP + Nicotinamide adenine dinucleotide phosphate in the cytosol. 10-methyl-3-oxo-dodecanoyl-ACPNADP+ oxidoreductase, encoded by g.3886.peg.1487 or g.3886.peg.1823 or g.3886.peg.1881.
- 10-methyl-3-hydroxy-dodecanoyl-ACP -> 10-methyl-trans-dodec-2-enoyl-ACP + Water in the cytosol. 10-methyl-3-hydroxy-dodecanoyl-ACP hydro-lyase, encoded by unknown gene.
- 10-methyl-trans-dodec-2-enoyl-ACP + proton + Nicotinamide adenine dinucleotide - reduced -> 10-methyl-dodecanoyl-ACP + Nicotinamide adenine dinucleotide in the cytosol. 10-methyl-trans-dodec-2-enoyl-ACPNAD+ oxidoreductase (A-specific), encoded by unknown gene.
- 4-methyl-pentanoyl-ACP + proton + Malonyl-[acyl-carrier protein] -> 6-methyl-3-oxo-heptanoyl-ACP + acyl carrier protein + carbon dioxide in the cytosol. 4-methyl-pentanoyl-ACPmalonyl-[acyl-carrier-protein] C-acyltransferase (decarboxylating), encoded by g.3886.peg.1810 and (g.3886.peg.2144 or g.3886.peg.2723 or g.3886.peg.1515).
- 6-methyl-3-oxo-heptanoyl-ACP + proton + Nicotinamide adenine dinucleotide phosphate - reduced <-> 6-methyl-3-hydroxy-heptanoyl-ACP + Nicotinamide adenine dinucleotide phosphate in the cytosol. 6-methyl-3-oxo-heptanoyl-ACPNADP+ oxidoreductase, encoded by g.3886.peg.1881 or g.3886.peg.1823 or g.3886.peg.1487.
- Butyryl-ACP (n-C4:0ACP) + proton + Malonyl-[acyl-carrier protein] -> 3-Oxohexanoyl-[acyl-carrier protein] + acyl carrier protein + carbon dioxide in the cytosol. 3-oxoacyl-[acyl-carrier-protein] synthase (n-C6:0) (EC 2.3.1.86), encoded by (g.3886.peg.1810 and (g.3886.peg.2723 or g.3886.peg.2144 or g.3886.peg.1515)) or g.3886.peg.803.
- 3-Oxohexanoyl-[acyl-carrier protein] + proton + Nicotinamide adenine dinucleotide phosphate - reduced <-> (R)-3-Hydroxyhexanoyl-[acyl-carrier protein] + Nicotinamide adenine dinucleotide phosphate in the cytosol. 3-oxoacyl-[acyl-carrier-protein] reductase (n-C6:0) (EC 1.1.1.100, 2.3.1.-, 2.3.1.85), encoded by g.3886.peg.1487 or g.3886.peg.1881 or g.3886.peg.1823.
- (R)-3-Hydroxyhexanoyl-[acyl-carrier protein] -> Water + trans-Hex-2-enoyl-[acyl-carrier protein] in the cytosol. 3-hydroxyacyl-[acyl-carrier-protein] dehydratase (n-C6:0) (EC 2.3.1.-, 2.3.1.85, 2.3.1.86), encoded by g.3886.peg.1765.
- 6-methyl-heptanoyl-ACP + proton + Malonyl-[acyl-carrier protein] -> 8-methyl-3-oxo-nonanoyl-ACP + acyl carrier protein + carbon dioxide in the cytosol. 6-methyl-heptanoyl-ACPmalonyl-[acyl-carrier-protein] C-acyltransferase (decarboxylating), encoded by g.3886.peg.1810 and (g.3886.peg.2723 or g.3886.peg.2144 or g.3886.peg.1515).
- 8-methyl-3-oxo-nonanoyl-ACP + proton + Nicotinamide adenine dinucleotide phosphate - reduced <-> 8-methyl-3-hydroxy-nonanoyl-ACP + Nicotinamide adenine dinucleotide phosphate in the cytosol. 8-methyl-3-oxo-nonanoyl-ACPNADP+ oxidoreductase, encoded by g.3886.peg.1487 or g.3886.peg.1881 or g.3886.peg.1823.
- proton + Hexanoyl-ACP (n-C6:0ACP) + Malonyl-[acyl-carrier protein] -> 3-Oxooctanoyl-[acyl-carrier protein] + acyl carrier protein + carbon dioxide in the cytosol. 3-oxoacyl-[acyl-carrier-protein] synthase (n-C8:0) (EC 2.3.1.86), encoded by ((g.3886.peg.2144 or g.3886.peg.2723 or g.3886.peg.1515) and g.3886.peg.1810) or g.3886.peg.803.
- 3-Oxooctanoyl-[acyl-carrier protein] + proton + Nicotinamide adenine dinucleotide phosphate - reduced <-> (R)-3-Hydroxyoctanoyl-[acyl-carrier protein] + Nicotinamide adenine dinucleotide phosphate in the cytosol. 3-oxoacyl-[acyl-carrier-protein] reductase (n-C8:0) (EC 1.1.1.100, 2.3.1.-, 2.3.1.85), encoded by g.3886.peg.1487 or g.3886.peg.1823 or g.3886.peg.1881.
- (R)-3-Hydroxyoctanoyl-[acyl-carrier protein] -> Water + trans-Oct-2-enoyl-[acyl-carrier protein] in the cytosol. 3-hydroxyacyl-[acyl-carrier-protein] dehydratase (n-C8:0) (EC 2.3.1.-, 2.3.1.85, 2.3.1.86), encoded by g.3886.peg.1765.
- 8-methyl-nonanoyl-ACP + proton + Malonyl-[acyl-carrier protein] -> 10-methyl-3-oxo-undecanoyl-ACP + acyl carrier protein + carbon dioxide in the cytosol. 8-methyl-nonanoyl-ACPmalonyl-[acyl-carrier-protein] C-acyltransferase (decarboxylating), encoded by (g.3886.peg.2723 or g.3886.peg.2144 or g.3886.peg.1515) and g.3886.peg.1810.
- 10-methyl-3-oxo-undecanoyl-ACP + proton + Nicotinamide adenine dinucleotide phosphate - reduced <-> 10-methyl-3-hydroxy-undecanoyl-ACP + Nicotinamide adenine dinucleotide phosphate in the cytosol. 10-methyl-3-oxo-undecanoyl-ACPNADP+ oxidoreductase, encoded by g.3886.peg.1881 or g.3886.peg.1823 or g.3886.peg.1487.
- Acetyl-ACP + proton + Malonyl-[acyl-carrier protein] -> acyl carrier protein + Acetoacetyl-ACP + carbon dioxide in the cytosol. beta-ketoacyl-ACP synthase (EC 2.3.1.-, 2.3.1.179, 2.3.1.180), encoded by ((g.3886.peg.2144 or g.3886.peg.2723 or g.3886.peg.1515) and g.3886.peg.1810) or g.3886.peg.803.
- Acetoacetyl-ACP + proton + Nicotinamide adenine dinucleotide phosphate - reduced <-> (3R)-3-Hydroxyacyl-[acyl-carrier protein] + Nicotinamide adenine dinucleotide phosphate in the cytosol. 3-oxoacyl-[acyl-carrier-protein] reductase (n-C4:0) (EC 1.1.1.100), encoded by g.3886.peg.1881 or g.3886.peg.1823 or g.3886.peg.1487.
- (3R)-3-Hydroxyacyl-[acyl-carrier protein] -> But-2-enoyl-[acyl-carrier protein] + Water in the cytosol. 3-hydroxyacyl-[acyl-carrier-protein] dehydratase (n-C4:0) (EC 4.2.1.58), encoded by g.3886.peg.1765.
- 2 proton + Malonyl-[acyl-carrier protein] + Myristoyl-ACP (n-C14:0ACP) + Nicotinamide adenine dinucleotide phosphate - reduced -> R-3-hydroxypalmitoyl-[acyl-carrier protein] + acyl carrier protein + carbon dioxide + Nicotinamide adenine dinucleotide phosphate in the cytosol. 3-hydroxy-palmetoyl-ACP synthesis, no gene assigned.
- (R)-3-hydroxy-cis-myristol-7-eoyl-[acyl-carrier protein] -> Water + trans-3-cis-7-myristoleoyl-[acyl-carrier protein] in the cytosol. 3-hydroxyacyl-[acyl-carrier-protein] dehydratase (n-C14:1) (EC 4.2.1.61), no gene assigned.
- (R)-3-hydroxy-cis-palm-9-eoyl-[acyl-carrier protein] -> Water + trans-3-cis-9-palmitoleoyl-[acyl-carrier protein] in the cytosol. 3-hydroxyacyl-[acyl-carrier-protein] dehydratase (n-C16:1) (EC 4.2.1.61), no gene assigned.
- proton + Nicotinamide adenine dinucleotide - reduced + trans-3-cis-9-palmitoleoyl-[acyl-carrier protein] -> cis-hexadec-9-enoyl-[acyl-carrier protein] (n-C16:1) + Nicotinamide adenine dinucleotide in the cytosol. enoyl-[acyl-carrier-protein] reductase (NADH) (n-C16:1) (EC 1.3.1.9), no gene assigned.
- (R)-3-hydroxy-cis-vacc-11-enoyl-[acyl-carrier protein] -> Water + trans-3-cis-11-vacceoyl-[acyl-carrier protein] in the cytosol. 3-hydroxyacyl-[acyl-carrier-protein] dehydratase (n-C18:1) (EC 4.2.1.61), no gene assigned.
- proton + Nicotinamide adenine dinucleotide - reduced + trans-3-cis-11-vacceoyl-[acyl-carrier protein] -> Nicotinamide adenine dinucleotide + cis-octadec-11-enoyl-[acyl-carrier protein] (n-C18:1) in the cytosol. enoyl-[acyl-carrier-protein] reductase (NADH) (n-C18:1) (EC 1.3.1.9), no gene assigned.
- 2-Methylprop-2-enoyl-CoA + Water -> (S)-3-Hydroxyisobutyryl-CoA in the cytosol. 3-hydroxyacyl-CoA dehydratase (3-hydroxyisobutyryl-CoA) (EC 4.2.1.17), encoded by g.3886.peg.1089 or g.3886.peg.1721 or g.3886.peg.3758 or g.3886.peg.3764.
- 2-methylcrotonoyl-CoA(4-) + Water <-> (2S,3S)-3-hydroxy-2-methylbutanoyl-CoA(4-) in the cytosol. 2-Methylprop-2-enoyl-CoA (2-Methylbut-2-enoyl-CoA), encoded by g.3886.peg.3764 or g.3886.peg.1089 or g.3886.peg.1721 or g.3886.peg.3758.
- (2S,3S)-3-hydroxy-2-methylbutanoyl-CoA(4-) + Nicotinamide adenine dinucleotide <-> 2-methylacetoacetyl-CoA(4-) + proton + Nicotinamide adenine dinucleotide - reduced in the cytosol. 3-hydroxyacyl-CoA dehydrogenase (2-Methylacetoacetyl-CoA) (EC 1.1.1.178, 1.1.1.35), encoded by (unknown gene and (g.3886.peg.3764 or g.3886.peg.1721)) or (g.3886.peg.3764 or g.3886.peg.1721).
- ATP + Coenzyme A + tetradecanoate (n-C14:0) <-> AMP + Diphosphate + Tetradecanoyl-CoA (n-C14:0CoA) in the cytosol. fatty-acid--CoA ligase (tetradecanoate), encoded by g.3886.peg.1403 or g.3886.peg.2964 or g.3886.peg.493 or g.3886.peg.1194 or g.3886.peg.177 or g.3886.peg.4001.
- ATP + Coenzyme A + Hexadecanoate (n-C16:0) <-> AMP + Palmitoyl-CoA (n-C16:0CoA) + Diphosphate in the cytosol. fatty-acid--CoA ligase (hexadecanoate) (EC 6.2.1.3), encoded by g.3886.peg.177 or g.3886.peg.2964 or g.3886.peg.493 or g.3886.peg.1194 or g.3886.peg.1403 or g.3886.peg.4001.
- ATP + Coenzyme A + Hexadecenoate (n-C16:1) <-> AMP + Hexadecenoyl-CoA (n-C16:1CoA) + Diphosphate in the cytosol. Fatty-Acid- Coenzyme A Ligase (Hexadecenoate), encoded by g.3886.peg.4001 or g.3886.peg.493 or g.3886.peg.2964 or g.3886.peg.1194 or g.3886.peg.177 or g.3886.peg.1403.
- ATP + Coenzyme A + octadecanoate (n-C18:0) <-> AMP + Diphosphate + Stearoyl-CoA (n-C18:0CoA) in the cytosol. fatty-acid--CoA ligase (octadecanoate) (EC 6.2.1.3), encoded by g.3886.peg.4001 or g.3886.peg.2964 or g.3886.peg.493 or g.3886.peg.1194 or g.3886.peg.177 or g.3886.peg.1403.
- ATP + Coenzyme A + octadecenoate (n-C18:1) <-> AMP + Octadecenoyl-CoA (n-C18:1CoA) + Diphosphate in the cytosol. fatty-acid--CoA ligase (octadecenoate), encoded by g.3886.peg.1403 or g.3886.peg.2964 or g.3886.peg.177 or g.3886.peg.493 or g.3886.peg.1194 or g.3886.peg.4001.
- ATP + Coenzyme A + Fatty acid (Anteiso-C15:0) <-> fa4coa,Anteiso-C15:0 CoA Anteisopentadecanoyl-CoA + AMP + Diphosphate in the cytosol. fatty-acid--CoA ligase (ANTEISO15), encoded by g.3886.peg.4001 or g.3886.peg.493 or g.3886.peg.2964 or g.3886.peg.177 or g.3886.peg.1194 or g.3886.peg.1403.
- ATP + Coenzyme A + Fatty acid (Anteiso-C17:0) <-> fa12coa,Anteiso-C17:0 CoA Anteisoheptadecanoyl-CoA + AMP + Diphosphate in the cytosol. fatty-acid--CoA ligase (ANTEISO17), encoded by g.3886.peg.4001 or g.3886.peg.1403 or g.3886.peg.493 or g.3886.peg.2964 or g.3886.peg.177 or g.3886.peg.1194.
- ATP + Coenzyme A + Fatty acid (Iso-C14:0) <-> AMP + fa1coa,Iso-C14:0 CoA Isotetradecanoyl-CoA + Diphosphate in the cytosol. fatty-acid--CoA ligase (ISO14), encoded by g.3886.peg.4001 or g.3886.peg.1194 or g.3886.peg.2964 or g.3886.peg.493 or g.3886.peg.177 or g.3886.peg.1403.
- ATP + Coenzyme A + Fatty acid (Iso-C15:0) <-> AMP + fa3coa,Iso-C15:0 CoA Isopentadecanoyl-CoA + Diphosphate in the cytosol. fatty-acid--CoA ligase (ISO15), encoded by g.3886.peg.1403 or g.3886.peg.2964 or g.3886.peg.493 or g.3886.peg.177 or g.3886.peg.1194 or g.3886.peg.4001.
- ATP + Coenzyme A + Fatty acid (iso-C16:0) <-> AMP + fa6coa,Iso-C16:0 CoA Isohexadecanoyl-CoA + Diphosphate in the cytosol. fatty-acid--CoA ligase (ISO16), encoded by g.3886.peg.4001 or g.3886.peg.493 or g.3886.peg.2964 or g.3886.peg.177 or g.3886.peg.1194 or g.3886.peg.1403.
- ATP + Coenzyme A + Fatty acid (Iso-C17:0) <-> AMP + fa11coa, Iso-C17:0 CoA Isoheptadecanoyl-CoA + Diphosphate in the cytosol. fatty-acid--CoA ligase (ISO17), encoded by g.3886.peg.2964 or g.3886.peg.493 or g.3886.peg.1194 or g.3886.peg.177 or g.3886.peg.1403 or g.3886.peg.4001.
- Acetoacetyl-CoA + proton + Nicotinamide adenine dinucleotide - reduced <-> (S)-3-hydroxybutanoyl-CoA(4-) + Nicotinamide adenine dinucleotide in the cytosol. 3-hydroxyacyl-CoA dehydrogenase (acetoacetyl-CoA) (EC 1.1.1.35), encoded by (unknown gene and (g.3886.peg.1721 or g.3886.peg.3764)) or (g.3886.peg.3764 or g.3886.peg.1721).
- (S)-3-hydroxybutanoyl-CoA(4-) <-> crotonoyl-CoA(4-) + Water in the cytosol. 3-hydroxyacyl-CoA dehydratase (3-hydroxybutanoyl-CoA) (EC 4.2.1.150, 4.2.1.17, 4.2.1.55), encoded by g.3886.peg.1089 or g.3886.peg.3758 or g.3886.peg.1721 or g.3886.peg.3764.
- 3-Oxohexanoyl-CoA + proton + Nicotinamide adenine dinucleotide - reduced <-> (S)-3-Hydroxyhexanoyl-CoA + Nicotinamide adenine dinucleotide in the cytosol. 3-hydroxyacyl-CoA dehydrogenase (3-oxohexanoyl-CoA) (EC 1.1.1.211, 1.1.1.35), encoded by (unknown gene and (g.3886.peg.1721 or g.3886.peg.3764)) or (g.3886.peg.3764 or g.3886.peg.1721).
- 3-Oxooctanoyl-CoA + proton + Nicotinamide adenine dinucleotide - reduced <-> (S)-3-Hydroxyoctanoyl-CoA + Nicotinamide adenine dinucleotide in the cytosol. 3-hydroxyacyl-CoA dehydrogenase (3-oxooctanoyl-CoA) (EC 1.1.1.211, 1.1.1.35), encoded by (unknown gene and (g.3886.peg.3764 or g.3886.peg.1721)) or (g.3886.peg.3764 or g.3886.peg.1721).
- (S)-3-Hydroxyoctanoyl-CoA <-> Water + trans-Oct-2-enoyl-CoA in the cytosol. 3-hydroxyacyl-CoA dehydratase (3-hydroxyoctanoyl-CoA) (EC 4.2.1.17, 4.2.1.74), encoded by g.3886.peg.1089 or g.3886.peg.1721 or g.3886.peg.3758 or g.3886.peg.3764.
- 3-Oxodecanoyl-CoA + proton + Nicotinamide adenine dinucleotide - reduced <-> (S)-3-Hydroxydecanoyl-CoA + Nicotinamide adenine dinucleotide in the cytosol. 3-hydroxyacyl-CoA dehydrogenase (3-oxodecanoyl-CoA) (EC 1.1.1.211, 1.1.1.35), encoded by (unknown gene and (g.3886.peg.3764 or g.3886.peg.1721)) or (g.3886.peg.3764 or g.3886.peg.1721).
- (S)-3-Hydroxydecanoyl-CoA <-> trans-Dec-2-enoyl-CoA + Water in the cytosol. 3-hydroxyacyl-CoA dehydratase (3-hydroxydecanoyl-CoA) (EC 4.2.1.17, 4.2.1.74), encoded by g.3886.peg.1721 or g.3886.peg.3758 or g.3886.peg.1089 or g.3886.peg.3764.
- 3-Oxododecanoyl-CoA + proton + Nicotinamide adenine dinucleotide - reduced <-> (S)-3-Hydroxydodecanoyl-CoA + Nicotinamide adenine dinucleotide in the cytosol. 3-hydroxyacyl-CoA dehydrogenase (3-oxododecanoyl-CoA) (EC 1.1.1.211, 1.1.1.35), encoded by (unknown gene and (g.3886.peg.1721 or g.3886.peg.3764)) or (g.3886.peg.1721 or g.3886.peg.3764).
- (S)-3-Hydroxydodecanoyl-CoA <-> trans-Dodec-2-enoyl-CoA + Water in the cytosol. 3-hydroxyacyl-CoA dehydratase (3-hydroxydodecanoyl-CoA) (EC 4.2.1.17, 4.2.1.74), encoded by g.3886.peg.1089 or g.3886.peg.3758 or g.3886.peg.1721 or g.3886.peg.3764.
- 3-Oxotetradecanoyl-CoA + proton + Nicotinamide adenine dinucleotide - reduced <-> (S)-3-Hydroxytetradecanoyl-CoA + Nicotinamide adenine dinucleotide in the cytosol. 3-hydroxyacyl-CoA dehydrogenase (3-oxotetradecanoyl-CoA) (EC 1.1.1.211, 1.1.1.35), encoded by (unknown gene and (g.3886.peg.3764 or g.3886.peg.1721)) or (g.3886.peg.3764 or g.3886.peg.1721).
- (S)-3-Hydroxytetradecanoyl-CoA <-> Water + trans-Tetradec-2-enoyl-CoA in the cytosol. 3-hydroxyacyl-CoA dehydratase (3-hydroxytetradecanoyl-CoA) (EC 4.2.1.17, 4.2.1.74), encoded by g.3886.peg.3764 or g.3886.peg.3758 or g.3886.peg.1721 or g.3886.peg.1089.
- 3-oxopalmitoyl-CoA(4-) + proton + Nicotinamide adenine dinucleotide - reduced <-> (S)-3-Hydroxyhexadecanoyl-CoA + Nicotinamide adenine dinucleotide in the cytosol. 3-hydroxyacyl-CoA dehydrogenase (3-oxohexadecanoyl-CoA) (EC 1.1.1.211, 1.1.1.35), encoded by (unknown gene and (g.3886.peg.3764 or g.3886.peg.1721)) or (g.3886.peg.1721 or g.3886.peg.3764).
- (S)-3-Hydroxyhexadecanoyl-CoA <-> Water + trans-Hexadec-2-enoyl-CoA in the cytosol. 3-hydroxyacyl-CoA dehydratase (3-hydroxyhexadecanoyl-CoA) (EC 4.2.1.17, 4.2.1.74), encoded by g.3886.peg.1089 or g.3886.peg.1721 or g.3886.peg.3758 or g.3886.peg.3764.
- (3S)-3-Hydroxyadipyl-CoA + Nicotinamide adenine dinucleotide -> proton + Nicotinamide adenine dinucleotide - reduced + 3-Oxoadipyl-CoA in the cytosol. 3-hydroxyadipyl-CoA dehydrogenase (NADH) (EC 1.1.1.157, 1.1.1.35), encoded by (unknown gene and (g.3886.peg.1721 or g.3886.peg.3764)) or (g.3886.peg.1721 or g.3886.peg.3764).

Genes: g.3886.peg.1765, g.3886.peg.1487, g.3886.peg.1881, g.3886.peg.1823, g.3886.peg.2723, g.3886.peg.2144, g.3886.peg.1515, g.3886.peg.1810, g.3886.peg.803, g.3886.peg.1089, g.3886.peg.3758, g.3886.peg.1721, g.3886.peg.3764, g.3886.peg.1403, g.3886.peg.2964, g.3886.peg.493, g.3886.peg.1194, g.3886.peg.177, g.3886.peg.4001